A KEGG organism pathway
Organism: Tissierella sp. Yu-01 (Prokaryotes > Bacteria > other Bacillota > Tissierella) (part 4 of 4)
The steps and any description are KEGG's general ones. This genome's genes are matched to them by orthology.

## Further reactions
Nicotinate D-ribonucleoside <=> Nicotinate. Nicotinate D-ribonucleoside + Orthophosphate <=> Nicotinate + alpha-D-Ribose 1-phosphate + H+ (R02295, EC 2.4.2.1). Catalysed by purine-nucleoside phosphorylase: P3962_11490; purine-nucleoside phosphorylase: deoD.
NAD+ <=> NADP+. ATP + NAD+ <=> ADP + NADP+ (R00104, EC 2.7.1.23). Catalysed by NAD+ kinase: P3962_02310.
NAD+ <=> Nicotinamide. NAD+ + Histone N6-acetyl-L-lysine + H2O <=> Nicotinamide + Histone-L-lysine + O-Acetyl-ADP-ribose + H+ (R10633, EC 2.3.1.286). Catalysed by NAD-dependent protein deacetylase/lipoamidase: P3962_08060.
NAD+ <=> Nicotinamide. NAD+ + Protein N6-acetyl-L-lysine + H2O <=> Nicotinamide + Protein lysine + O-Acetyl-ADP-ribose + H+ (R10634, EC 2.3.1.286). Catalysed by NAD-dependent protein deacetylase/lipoamidase: P3962_08060.
dGDP <=> dGTP. dGTP + Pyruvate <=> dGDP + Phosphoenolpyruvate (R01858, EC 2.7.1.40). Catalysed by pyruvate kinase: pyk.
dGDP <=> dGMP. ATP + dGMP <=> ADP + dGDP (R02090, EC 2.7.4.8). Catalysed by guanylate kinase: gmk.
dCDP <=> dCMP. ATP + dCMP <=> ADP + dCDP (R01665, EC 2.7.4.25). Catalysed by CMP/dCMP kinase: cmk.
4-Methyl-2-oxopentanoate <=> L-Leucine. L-Leucine + H2O + NAD+ <=> 4-Methyl-2-oxopentanoate + Ammonia + NADH + H+ (R01088, EC 1.4.1.9). Catalysed by leucine dehydrogenase: P3962_09635.
L-Alanine <=> Pyruvate. L-Alanine + NAD+ + H2O <=> Pyruvate + Ammonia + NADH + H+ (R00396, EC 1.4.1.1). Catalysed by alanine dehydrogenase: ald (P3962_08595), ald (P3962_13195).
L-Alanine <=> D-Alanine (R00401, EC 5.1.1.1). Catalysed by alanine racemase: alr (P3962_00710).
2,3-Dihydroxytoluene <=> 2-Hydroxy-6-keto-2,4-heptadienoate. 2,3-Dihydroxytoluene + Oxygen <=> 2-Hydroxy-6-keto-2,4-heptadienoate (R04089, EC 1.13.11.2). Catalysed by catechol 2,3-dioxygenase: P3962_11920.
Formate <=> CO2. Formate + NAD+ <=> H+ + CO2 + NADH (R00519, EC 1.17.1.9). Catalysed by formate dehydrogenase major subunit: P3962_05160.
4-Guanidinobutanamide <=> 4-Guanidinobutanoate. 4-Guanidinobutanamide + H2O <=> 4-Guanidinobutanoate + Ammonia (R03180, EC 3.5.1.4). Catalysed by amidase: P3962_06000.
Indole <=> L-Tryptophan. L-Tryptophan + H2O <=> Indole + Pyruvate + Ammonia (R00673, EC 4.1.99.1). Catalysed by tryptophanase: P3962_11730.
O-Phospho-L-serine <=> L-Cysteine. O-Phospho-L-serine + Hydrogen sulfide <=> L-Cysteine + Orthophosphate (R07274, EC 2.5.1.47). Catalysed by cysteine synthase: cysK.
Thymine <=> Thymidine. Thymidine + Orthophosphate <=> Thymine + 2-Deoxy-D-ribose 1-phosphate (R01570, EC 2.4.2.2). Catalysed by pyrimidine-nucleoside phosphorylase: P3962_03875.
Thymidine <=> dTMP. ATP + Thymidine <=> ADP + dTMP (R01567, EC 2.7.1.21). Catalysed by thymidine kinase: P3962_06710.
dTTP <=> dTMP. dTTP + H2O <=> dTMP + Diphosphate (R11323, EC 3.6.1.-). Catalysed by nucleoside triphosphate pyrophosphatase: P3962_02740.
Thymidine <=> dTMP. dTMP + H2O <=> Thymidine + Orthophosphate (R01569, EC 3.1.3.5). Catalysed by 5'/3'-nucleotidase: surE; 5'-nucleotidase / UDP-sugar diphosphatase: P3962_12935.
Biotin <=> Biotinyl-5'-AMP. ATP + Biotin <=> Diphosphate + Biotinyl-5'-AMP (R01074, EC 6.3.4.15). Catalysed by BirA family transcriptional regulator, biotin operon repressor / biotin---[acetyl-CoA-carboxylase] ligase: P3962_08335, P3962_14370.
Biotinyl-5'-AMP <=> Holo-[carboxylase]. Biotinyl-5'-AMP + Apo-[carboxylase] <=> AMP + Holo-[carboxylase] (R05145, EC 6.3.4.15). Catalysed by BirA family transcriptional regulator, biotin operon repressor / biotin---[acetyl-CoA-carboxylase] ligase: P3962_08335, P3962_14370.
HCO3- <=> CO2. HCO3- + H+ <=> CO2 + H2O (R10092, EC 4.2.1.1). Catalysed by carbonic anhydrase: P3962_05260.
Maltose <=> D-Glucose. Amylose + n D-Glucose <=> n Maltose (R05196, EC 2.4.1.25). Catalysed by 4-alpha-glucanotransferase: malQ.
S-Adenosyl-L-homocysteine <=> S-Inosyl-L-homocysteine. S-Adenosyl-L-homocysteine + H2O <=> S-Inosyl-L-homocysteine + Ammonia (R00193, EC 3.5.4.28). Catalysed by 5-methylthioadenosine/S-adenosylhomocysteine deaminase: P3962_05115.
Tetrahydrobiopterin <=> 7,8-Dihydrobiopterin. Tetrahydrobiopterin + NADP+ <=> 7,8-Dihydrobiopterin + NADPH + H+ (R11765, EC 1.5.1.3). Catalysed by dihydrofolate reductase: P3962_11955.
3-Dehydrosphinganine <=> Oxidized ceramide. 3-Dehydrosphinganine + Acyl-CoA <=> Oxidized ceramide + CoA (R13552, EC 2.3.1.-). Catalysed by bacterial ceramide synthase: P3962_02595.
Reduced FMN <=> FMN. Reduced FMN + NADP+ <=> FMN + NADPH + H+ (R05706, EC 1.5.1.38, 1.5.1.39). Catalysed by FMN reductase (NADPH): nfsA (P3962_00060), nfsA (P3962_14815); FMN reductase [NAD(P)H]: P3962_14880.
Reduced FMN <=> Prenylated FMNH2. Dimethylallyl phosphate + Reduced FMN <=> Prenylated FMNH2 + Orthophosphate (R11225, EC 2.5.1.129). Catalysed by flavin prenyltransferase: P3962_08870.
L-Ribulose 5-phosphate <=> L-Ribulose. ATP + L-Ribulose <=> ADP + L-Ribulose 5-phosphate (R02439, EC 2.7.1.16). Catalysed by L-ribulokinase: P3962_06170.
S-(Hydroxymethyl)glutathione <=> S-Formylglutathione. S-(Hydroxymethyl)glutathione + NAD+ <=> S-Formylglutathione + NADH + H+ (R06983, EC 1.1.1.284). Catalysed by S-(hydroxymethyl)glutathione dehydrogenase / alcohol dehydrogenase: P3962_13625.
Trimethylamine <=> Betaine. Acetyl phosphate + Trimethylamine + Thioredoxin disulfide + H2O <=> Betaine + Orthophosphate + Thioredoxin (R07228, EC 1.21.4.4). Catalysed by glycine/sarcosine/betaine reductase complex component A: grdA (P3962_06600); glycine/sarcosine/betaine reductase complex component C subunit alpha: grdD (P3962_06585).
Molybdoenzyme molybdenum cofactor <=> Cytidylyl molybdenum cofactor. Molybdoenzyme molybdenum cofactor + CTP <=> Cytidylyl molybdenum cofactor + Diphosphate (R11582, EC 2.7.7.76). Catalysed by molybdenum cofactor cytidylyltransferase: P3962_08795.
Propanoate <=> Propanoyl phosphate. ATP + Propanoate <=> ADP + Propanoyl phosphate (R01353, EC 2.7.2.1). Catalysed by acetate kinase: P3962_04325.
D-Galactosamine 6-phosphate <=> D-Tagatose 6-phosphate. D-Galactosamine 6-phosphate + H2O <=> D-Tagatose 6-phosphate + Ammonia (R08365, EC 3.5.99.-). Catalysed by D-galactosamine 6-phosphate deaminase/isomerase: P3962_01305.
D-Tagatose 6-phosphate <=> D-Tagatose 1,6-bisphosphate. D-Tagatose 6-phosphate + ATP <=> D-Tagatose 1,6-bisphosphate + ADP (R03236, EC 2.7.1.11, 2.7.1.144). Catalysed by 6-phosphofructokinase 1: pfkA; tagatose 6-phosphate kinase: pfkB (P3962_01340), P3962_05230; ATP-dependent phosphofructokinase / diphosphate-dependent phosphofructokinase: P3962_13240.
D-Tagatose 1,6-bisphosphate <=> D-Glyceraldehyde 3-phosphate. D-Tagatose 1,6-bisphosphate <=> Glycerone phosphate + D-Glyceraldehyde 3-phosphate (R01069, EC 4.1.2.40). Catalysed by tagatose 1,6-diphosphate aldolase GatY/KbaY: gatY (P3962_01335).
D-Tagatose 6-phosphate <=> D-Tagatose 1,6-bisphosphate. CTP + D-Tagatose 6-phosphate <=> CDP + D-Tagatose 1,6-bisphosphate (R03237, EC 2.7.1.11). Catalysed by 6-phosphofructokinase 1: pfkA.
D-Tagatose 6-phosphate <=> D-Tagatose 1,6-bisphosphate. UTP + D-Tagatose 6-phosphate <=> UDP + D-Tagatose 1,6-bisphosphate (R03238, EC 2.7.1.11). Catalysed by 6-phosphofructokinase 1: pfkA.
D-Tagatose 6-phosphate <=> D-Tagatose 1,6-bisphosphate. ITP + D-Tagatose 6-phosphate <=> IDP + D-Tagatose 1,6-bisphosphate (R03239, EC 2.7.1.11). Catalysed by 6-phosphofructokinase 1: pfkA.
4-Aminobutyraldehyde <=> 4-Aminobutanoate. 4-Aminobutyraldehyde + NADP+ + H2O <=> 4-Aminobutanoate + NADPH + H+ (R01986, EC 1.2.1.3). Catalysed by aldehyde dehydrogenase (NAD+): P3962_00140.
4-Aminobutyraldehyde <=> 4-Aminobutanoate. 4-Aminobutyraldehyde + NAD+ + H2O <=> 4-Aminobutanoate + NADH + H+ (R02549, EC 1.2.1.3). Catalysed by aldehyde dehydrogenase (NAD+): P3962_00140.
Putrescine <=> N-Acetylputrescine. Acetyl-CoA + Putrescine <=> CoA + N-Acetylputrescine (R01154, EC 2.3.1.57). Catalysed by diamine N-acetyltransferase: P3962_01200.
3,4-Dihydroxymandelaldehyde <=> 3,4-Dihydroxyphenylethyleneglycol. 3,4-Dihydroxyphenylethyleneglycol + NAD+ <=> 3,4-Dihydroxymandelaldehyde + NADH + H+ (R04880, EC 1.1.1.1). Catalysed by S-(hydroxymethyl)glutathione dehydrogenase / alcohol dehydrogenase: P3962_13625.
3'-Phosphoadenylyl sulfate <=> Adenylyl sulfate. 3'-Phosphoadenylyl sulfate + H2O <=> Adenylyl sulfate + Orthophosphate (R00508, EC 3.1.3.7). Catalysed by bifunctional oligoribonuclease and PAP phosphatase NrnA: P3962_04145.
Galactitol <=> Galactitol 1-phosphate. Galactitol + Protein N(pi)-phospho-L-histidine <=> Galactitol 1-phosphate + Protein histidine (R05570, EC 2.7.1.200). Catalysed by galactitol PTS system EIIC component: P3962_05015.
sn-Glycerol 3-phosphate <=> Glycerone phosphate. sn-Glycerol 3-phosphate + NAD+ <=> Glycerone phosphate + NADH + H+ (R00842, EC 1.1.1.94). Catalysed by glycerol-3-phosphate dehydrogenase (NAD(P)+): P3962_04530.
sn-Glycerol 3-phosphate <=> Glycerone phosphate. sn-Glycerol 3-phosphate + NADP+ <=> Glycerone phosphate + NADPH + H+ (R00844, EC 1.1.1.94). Catalysed by glycerol-3-phosphate dehydrogenase (NAD(P)+): P3962_04530.
sn-Glycerol 3-phosphate <=> Glycerol. ATP + Glycerol <=> ADP + sn-Glycerol 3-phosphate (R00847, EC 2.7.1.30). Catalysed by glycerol kinase: glpK (P3962_08905), glpK (P3962_11695).
sn-Glycerol 3-phosphate <=> Glycerone phosphate. sn-Glycerol 3-phosphate + FAD <=> Glycerone phosphate + FADH2 (R00848, EC 1.1.5.3). Catalysed by glycerol-3-phosphate dehydrogenase: P3962_11670.
sn-Glycerol 3-phosphate <=> 1-Acyl-sn-glycerol 3-phosphate. Acyl phosphate + sn-Glycerol 3-phosphate <=> 1-Acyl-sn-glycerol 3-phosphate + Orthophosphate (R12241, EC 2.3.1.275). Catalysed by acyl phosphate:glycerol-3-phosphate acyltransferase: plsY (P3962_04535), P3962_10455.
1,2-Diacyl-sn-glycerol <=> Phosphatidate. ATP + 1,2-Diacyl-sn-glycerol <=> ADP + Phosphatidate (R02240, EC 2.7.1.107). Catalysed by diacylglycerol kinase (ATP): P3962_03085; diacylglycerol kinase (ATP): P3962_02355.
Diglucosyldiacylglycerol <=> Glycerophosphoglycoglycerolipid. Phosphatidylglycerol + Diglucosyldiacylglycerol <=> 1,2-Diacyl-sn-glycerol + Glycerophosphoglycoglycerolipid (R05081, EC 2.7.8.20). Catalysed by lipoteichoic acid synthase: P3962_12430.
1,2-Diacyl-sn-glycerol <=> 1,2-Diacyl-3-alpha-D-glucosyl-sn-glycerol. UDP-glucose + 1,2-Diacyl-sn-glycerol <=> UDP + 1,2-Diacyl-3-alpha-D-glucosyl-sn-glycerol (R10850, EC 2.4.1.337). Catalysed by 1,2-diacylglycerol 3-alpha-glucosyltransferase: P3962_14735.
alpha-Kojibiosyldiacylglycerol <=> Glycerophosphoglycoglycerolipid. Phosphatidylglycerol + alpha-Kojibiosyldiacylglycerol <=> 1,2-Diacyl-sn-glycerol + Glycerophosphoglycoglycerolipid (R10849, EC 2.7.8.20). Catalysed by lipoteichoic acid synthase: P3962_12430.
N-Acetyl-D-glucosamine 6-phosphate <=> D-Glucosamine 6-phosphate. N-Acetyl-D-glucosamine 6-phosphate + H2O <=> D-Glucosamine 6-phosphate + Acetate (R02059, EC 3.5.1.25). Catalysed by N-acetylglucosamine-6-phosphate deacetylase: nagA (P3962_13855).
N-Acetyl-D-glucosamine 6-phosphate <=> N-Acetylmuramic acid 6-phosphate. (R)-Lactate + N-Acetyl-D-glucosamine 6-phosphate <=> N-Acetylmuramic acid 6-phosphate + H2O (R08555, EC 4.2.1.126). Catalysed by N-acetylmuramic acid 6-phosphate etherase: murQ (P3962_13870).
CDP-diacylglycerol <=> Phosphatidylglycerophosphate. CDP-diacylglycerol + sn-Glycerol 3-phosphate <=> CMP + Phosphatidylglycerophosphate (R01801, EC 2.7.8.5). Catalysed by CDP-diacylglycerol---glycerol-3-phosphate 3-phosphatidyltransferase: pgsA (P3962_04085).
CDP-diacylglycerol + Phosphatidylglycerol <=> Cardiolipin. Phosphatidylglycerol + CDP-diacylglycerol <=> Cardiolipin + CMP (R02030, EC 2.7.8.41). Catalysed by cardiolipin synthase (CMP-forming): pgsA (P3962_04980).
Cardiolipin <=> Phosphatidylglycerol. 2 Phosphatidylglycerol <=> Cardiolipin + Glycerol (R07390, EC 2.7.8.-). Catalysed by cardiolipin synthase A/B: cls (P3962_06940), cls (P3962_14215).
D-Glucose 6-phosphate <=> D-Glucose. ATP + D-Glucose <=> ADP + D-Glucose 6-phosphate (R00299, EC 2.7.1.2). Catalysed by glucokinase: P3962_02210, P3962_10155.
D-Glucose 6-phosphate <=> D-Fructose 6-phosphate (R00771, EC 5.3.1.9). Catalysed by glucose-6-phosphate isomerase: P3962_08385.
Cys-Gly <=> Glycine + L-Cysteine. Cys-Gly + H2O <=> L-Cysteine + Glycine (R00899, EC 3.4.13.-). Catalysed by dipeptidase D: P3962_02100, P3962_05355.
R-S-Cysteinylglycine <=> S-Substituted L-cysteine. R-S-Cysteinylglycine + H2O <=> S-Substituted L-cysteine + Glycine (R04951, EC 3.4.13.-). Catalysed by dipeptidase D: P3962_02100, P3962_05355.
L-Fuculose 1-phosphate <=> Glycerone phosphate. L-Fuculose 1-phosphate <=> Glycerone phosphate + (S)-Lactaldehyde (R02262, EC 4.1.2.17). Catalysed by L-fuculose-phosphate aldolase: P3962_02195.
Nitroalkane <=> Nitrite. Ethylnitronate + Oxygen + Reduced FMN <=> Acetaldehyde + Nitrite + FMN + H2O (R00025, EC 1.13.12.16). Catalysed by nitronate monooxygenase: P3962_07055.
(R,R)-Tartaric acid <=> Oxaloacetate. (R,R)-Tartaric acid <=> Oxaloacetate + H2O (R00339, EC 4.2.1.32). Catalysed by L(+)-tartrate dehydratase alpha subunit: ttdA (P3962_01470); L(+)-tartrate dehydratase beta subunit: ttdB (P3962_01475).
L-Asparagine <=> L-Aspartate. ATP + L-Aspartate + Ammonia <=> AMP + Diphosphate + L-Asparagine (R00483, EC 6.3.1.1). Catalysed by aspartate--ammonia ligase: asnA (P3962_04660).
L-Asparagine <=> L-Aspartate. L-Asparagine + H2O <=> L-Aspartate + Ammonia (R00485, EC 3.5.1.1). Catalysed by L-asparaginase: P3962_02540.
ITP <=> IMP. ITP + H2O <=> IMP + Diphosphate (R00720, EC 3.6.1.66). Catalysed by XTP/dITP diphosphohydrolase: rdgB.
Ethanol <=> Acetaldehyde. Ethanol + NAD+ <=> Acetaldehyde + NADH + H+ (R00754, EC 1.1.1.1). Catalysed by S-(hydroxymethyl)glutathione dehydrogenase / alcohol dehydrogenase: P3962_13625.
D-Ribose <=> D-Ribose 5-phosphate. ATP + D-Ribose <=> ADP + D-Ribose 5-phosphate (R01051, EC 2.7.1.15). Catalysed by ribokinase: rbsK (P3962_07575).
ADP-ribose <=> D-Ribose 5-phosphate. ADP-ribose + H2O <=> AMP + D-Ribose 5-phosphate (R01054, EC 3.6.1.13, 3.6.1.-). Catalysed by ADP-ribose diphosphatase: P3962_03865.
Butanal <=> Butanoyl-CoA. Butanal + CoA + NAD+ <=> Butanoyl-CoA + NADH + H+ (R01172, EC 1.2.1.10). Catalysed by acetaldehyde dehydrogenase: P3962_13170.
Butanoylphosphate <=> Butanoyl-CoA. Butanoyl-CoA + Orthophosphate <=> CoA + Butanoylphosphate (R01174, EC 2.3.1.19). Catalysed by phosphate butyryltransferase: P3962_07095.
Cob(I)alamin <=> Cobamide coenzyme. ATP + Cob(I)alamin <=> Triphosphate + Cobamide coenzyme (R01492, EC 2.5.1.17). Catalysed by cob(I)alamin adenosyltransferase: P3962_08395; cob(I)alamin adenosyltransferase: cobO.
Deoxycytidine <=> dCMP. dCMP + H2O <=> Deoxycytidine + Orthophosphate (R01664, EC 3.1.3.5). Catalysed by 5'/3'-nucleotidase: surE; 5'-nucleotidase / UDP-sugar diphosphatase: P3962_12935.
Butanoylphosphate <=> Butanoic acid. ATP + Butanoic acid <=> ADP + Butanoylphosphate (R01688, EC 2.7.2.7). Catalysed by butyrate kinase: buk (P3962_07090).
(R)-S-Lactoylglutathione <=> (R)-Lactate. (R)-S-Lactoylglutathione + H2O <=> Glutathione + (R)-Lactate (R01736, EC 3.1.2.6). Catalysed by hydroxyacylglutathione hydrolase: P3962_04575.
Imidazole-4-acetaldehyde <=> Imidazole-4-acetate. Imidazole-4-acetaldehyde + NAD+ + H2O <=> Imidazole-4-acetate + NADH + H+ (R04065, EC 1.2.1.3). Catalysed by aldehyde dehydrogenase (NAD+): P3962_00140.
Nicotinamide-beta-riboside <=> Nicotinamide. Nicotinamide-beta-riboside + Orthophosphate <=> Nicotinamide + alpha-D-Ribose 1-phosphate (R02294, EC 2.4.2.1). Catalysed by purine-nucleoside phosphorylase: P3962_11490; purine-nucleoside phosphorylase: deoD.
Nicotinamide-beta-riboside <=> Nicotinamide D-ribonucleotide. Nicotinamide D-ribonucleotide + H2O <=> Nicotinamide-beta-riboside + Orthophosphate (R02323, EC 3.1.3.5). Catalysed by 5'/3'-nucleotidase: surE; 5'-nucleotidase / UDP-sugar diphosphatase: P3962_12935.
Nicotinamide D-ribonucleotide <=> NAD+. ATP + Nicotinamide D-ribonucleotide <=> Diphosphate + NAD+ (R00137, EC 2.7.7.18). Catalysed by nicotinate-nucleotide adenylyltransferase: nadD.
Deoxycytidine <=> Deoxyuridine. Deoxycytidine + H2O <=> Deoxyuridine + Ammonia (R02485, EC 3.5.4.5). Catalysed by cytidine deaminase: P3962_03095.
Deoxyuridine <=> dUMP. ATP + Deoxyuridine <=> ADP + dUMP (R02099, EC 2.7.1.21). Catalysed by thymidine kinase: P3962_06710.
Deoxyuridine <=> dUMP. dUMP + H2O <=> Deoxyuridine + Orthophosphate (R02102, EC 3.1.3.5). Catalysed by 5'/3'-nucleotidase: surE; 5'-nucleotidase / UDP-sugar diphosphatase: P3962_12935.
Deoxyuridine <=> Uracil. Deoxyuridine + Orthophosphate <=> Uracil + 2-Deoxy-D-ribose 1-phosphate (R02484, EC 2.4.2.2, 2.4.2.1). Catalysed by pyrimidine-nucleoside phosphorylase: P3962_03875; purine-nucleoside phosphorylase: P3962_11490; purine-nucleoside phosphorylase: deoD.
(R)-S-Lactoylglutathione <=> Methylglyoxal. (R)-S-Lactoylglutathione <=> Glutathione + Methylglyoxal (R02530, EC 4.4.1.5). Catalysed by lactoylglutathione lyase: P3962_05500, P3962_13080.
Mannitol <=> D-Mannitol 1-phosphate. Protein N(pi)-phospho-L-histidine + Mannitol <=> Protein histidine + D-Mannitol 1-phosphate (R02704, EC 2.7.1.197). Catalysed by mannitol PTS system EIIA component: P3962_01405; mannitol PTS system EIICBA or EIICB component: P3962_01395.
beta-D-Fructose 6-phosphate <=> alpha-D-Glucose 6-phosphate. alpha-D-Glucose 6-phosphate <=> beta-D-Fructose 6-phosphate (R02740, EC 5.3.1.9). Catalysed by glucose-6-phosphate isomerase: P3962_08385.
2-Deoxy-D-ribose 5-phosphate <=> D-Glyceraldehyde 3-phosphate. 2-Deoxy-D-ribose 5-phosphate <=> D-Glyceraldehyde 3-phosphate + Acetaldehyde (R01066, EC 4.1.2.4). Catalysed by deoxyribose-phosphate aldolase: deoC (P3962_03430).
2-Deoxy-D-ribose 5-phosphate <=> Deoxyribose. 2-Deoxy-D-ribose 5-phosphate + ADP <=> Deoxyribose + ATP (R02750, EC 2.7.1.15). Catalysed by ribokinase: rbsK.
3-Oxoacyl-[acyl-carrier protein] <=> (3R)-3-Hydroxyacyl-[acyl-carrier protein]. (3R)-3-Hydroxyacyl-[acyl-carrier protein] + NADP+ <=> 3-Oxoacyl-[acyl-carrier protein] + NADPH + H+ (R02767, EC 1.1.1.100). Catalysed by 3-oxoacyl-[acyl-carrier protein] reductase: fabG.
(3R)-3-Hydroxyacyl-[acyl-carrier protein] <=> trans-2,3-Dehydroacyl-[acyl-carrier protein]. (3R)-3-Hydroxyacyl-[acyl-carrier protein] <=> trans-2,3-Dehydroacyl-[acyl-carrier protein] + H2O (R10208, EC 4.2.1.59). Catalysed by 3-hydroxyacyl-[acyl-carrier-protein] dehydratase: fabZ.
UDP-N-acetylmuramoyl-L-alanine <=> UDP-N-acetylmuramoyl-L-alanyl-D-glutamate. ATP + UDP-N-acetylmuramoyl-L-alanine + D-Glutamate <=> ADP + Orthophosphate + UDP-N-acetylmuramoyl-L-alanyl-D-glutamate (R02783, EC 6.3.2.9). Catalysed by UDP-N-acetylmuramoylalanine--D-glutamate ligase: murD (P3962_03485).
UDP-N-acetylmuramoyl-L-alanyl-gamma-D-glutamyl-L-lysine <=> UDPMurNAc(oyl-L-Ala-D-gamma-Glu-L-Lys-D-Ala-D-Ala). ATP + UDP-N-acetylmuramoyl-L-alanyl-gamma-D-glutamyl-L-lysine + D-Alanyl-D-alanine <=> ADP + Orthophosphate + UDPMurNAc(oyl-L-Ala-D-gamma-Glu-L-Lys-D-Ala-D-Ala) (R04573, EC 6.3.2.10). Catalysed by UDP-N-acetylmuramoyl-tripeptide--D-alanyl-D-alanine ligase: P3962_06510.
UDPMurNAc(oyl-L-Ala-D-gamma-Glu-L-Lys-D-Ala-D-Ala) <=> MurAc(oyl-L-Ala-D-gamma-Glu-L-Lys-D-Ala-D-Ala)-diphospho-undecaprenol. UDPMurNAc(oyl-L-Ala-D-gamma-Glu-L-Lys-D-Ala-D-Ala) + di-trans,poly-cis-Undecaprenyl phosphate <=> UMP + MurAc(oyl-L-Ala-D-gamma-Glu-L-Lys-D-Ala-D-Ala)-diphospho-undecaprenol (R05629, EC 2.7.8.13). Catalysed by phospho-N-acetylmuramoyl-pentapeptide-transferase: mraY.
MurAc(oyl-L-Ala-D-gamma-Glu-L-Lys-D-Ala-D-Ala)-diphospho-undecaprenol <=> Undecaprenyl-diphospho-N-acetylmuramoyl-(N-acetylglucosamine)-L-alanyl-gamma-D-glutamyl-L-lysyl-D-alanyl-D-alanine. MurAc(oyl-L-Ala-D-gamma-Glu-L-Lys-D-Ala-D-Ala)-diphospho-undecaprenol + UDP-N-acetyl-alpha-D-glucosamine <=> Undecaprenyl-diphospho-N-acetylmuramoyl-(N-acetylglucosamine)-L-alanyl-gamma-D-glutamyl-L-lysyl-D-alanyl-D-alanine + UDP (R05662, EC 2.4.1.227). Catalysed by UDP-N-acetylglucosamine--N-acetylmuramyl-(pentapeptide) pyrophosphoryl-undecaprenol N-acetylglucosamine transferase: murG.
XTP <=> Xanthosine 5'-phosphate. XTP + H2O <=> Xanthosine 5'-phosphate + Diphosphate (R02720, EC 3.6.1.66). Catalysed by XTP/dITP diphosphohydrolase: rdgB.
Pantetheine <=> Pantetheine 4'-phosphate. ATP + Pantetheine <=> ADP + Pantetheine 4'-phosphate (R02971, EC 2.7.1.33). Catalysed by type III pantothenate kinase: P3962_08220.
UDP-N-acetylmuramoyl-L-alanine <=> UDP-N-acetylmuramate. ATP + UDP-N-acetylmuramate + L-Alanine <=> ADP + Orthophosphate + UDP-N-acetylmuramoyl-L-alanine (R03193, EC 6.3.2.8). Catalysed by UDP-N-acetylmuramate--alanine ligase: murC (P3962_08375).
4-Trimethylammoniobutanal <=> 4-Trimethylammoniobutanoate. 4-Trimethylammoniobutanal + NAD+ + H2O <=> 4-Trimethylammoniobutanoate + NADH + H+ (R03283, EC 1.2.1.3). Catalysed by aldehyde dehydrogenase (NAD+): P3962_00140.
Pseudouridine <=> Pseudouridine 5'-phosphate. ATP + Pseudouridine <=> ADP + Pseudouridine 5'-phosphate (R03315, EC 2.7.1.83). Catalysed by pseudouridine kinase: P3962_05315.
2',3'-Cyclic AMP <=> 3'-AMP. 2',3'-Cyclic AMP + H2O <=> 3'-AMP (R03537, EC 3.1.4.16). Catalysed by 2',3'-cyclic-nucleotide 2'-phosphodiesterase / 3'-nucleotidase: P3962_12930.
3'-AMP <=> Adenosine. 3'-AMP + H2O <=> Adenosine + Orthophosphate (R01562, EC 3.1.3.6). Catalysed by 2',3'-cyclic-nucleotide 2'-phosphodiesterase / 3'-nucleotidase: P3962_12930; 5'/3'-nucleotidase: surE.
2',3'-Cyclic UMP <=> 3'-UMP. 2',3'-Cyclic UMP + H2O <=> 3'-UMP (R03538, EC 3.1.4.16). Catalysed by 2',3'-cyclic-nucleotide 2'-phosphodiesterase / 3'-nucleotidase: P3962_12930.
3'-UMP <=> Uridine. 3'-UMP + H2O <=> Uridine + Orthophosphate (R01877, EC 3.1.3.6). Catalysed by 2',3'-cyclic-nucleotide 2'-phosphodiesterase / 3'-nucleotidase: P3962_12930; 5'/3'-nucleotidase: surE.
Carbamate <=> Carbamoyl phosphate. ATP + Carbamate <=> ADP + Carbamoyl phosphate (R01395, EC 2.7.2.2). Catalysed by carbamate kinase: arcC.
D-Allose 6-phosphate <=> D-Allulose 6-phosphate (R09030, EC 5.3.1.6). Catalysed by ribose 5-phosphate isomerase B: P3962_06175, P3962_06180, rpiB.
L-Selenocysteine <=> L-Alanine + Hydrogen selenide. L-Selenocysteine + Reduced acceptor <=> Hydrogen selenide + L-Alanine + Acceptor (R03599, EC 4.4.1.16). Catalysed by cysteine desulfurase / selenocysteine lyase: P3962_10005.
Selenophosphoric acid <=> L-Selenocysteinyl-tRNA(Sec). L-Seryl-tRNA(Sec) + Selenophosphoric acid <=> L-Selenocysteinyl-tRNA(Sec) + Orthophosphate (R08219, EC 2.9.1.1). Catalysed by L-seryl-tRNA(Ser) seleniumtransferase: selA (P3962_02875).
Phylloquinone <=> Phylloquinol. Phylloquinone + NADH + H+ <=> Phylloquinol + NAD+ (R03816, EC 1.6.5.2). Catalysed by NAD(P)H dehydrogenase (quinone): wrbA.
Glutaminyl-tRNA <=> L-Glutamyl-tRNA(Gln). Glutaminyl-tRNA + L-Glutamate + Orthophosphate + ADP <=> L-Glutamyl-tRNA(Gln) + L-Glutamine + ATP + H2O (R03905, EC 6.3.5.7). Catalysed by aspartyl-tRNA(Asn)/glutamyl-tRNA(Gln) amidotransferase subunit A: gatA (P3962_14495); aspartyl-tRNA(Asn)/glutamyl-tRNA(Gln) amidotransferase subunit B: gatB (P3962_14500); aspartyl-tRNA(Asn)/glutamyl-tRNA(Gln) amidotransferase subunit C: gatC (P3962_14490).
L-Glutamyl-tRNA(Gln) <=> L-Glutamate. ATP + L-Glutamate + tRNA(Gln) <=> AMP + Diphosphate + L-Glutamyl-tRNA(Gln) (R03651, EC 6.1.1.24). Catalysed by nondiscriminating glutamyl-tRNA synthetase: gltX.
2',3'-Cyclic CMP <=> 3'-CMP. 2',3'-Cyclic CMP + H2O <=> 3'-CMP (R03929, EC 3.1.4.16). Catalysed by 2',3'-cyclic-nucleotide 2'-phosphodiesterase / 3'-nucleotidase: P3962_12930.
3'-CMP <=> Cytidine. 3'-CMP + H2O <=> Cytidine + Orthophosphate (R02370, EC 3.1.3.6). Catalysed by 2',3'-cyclic-nucleotide 2'-phosphodiesterase / 3'-nucleotidase: P3962_12930; 5'/3'-nucleotidase: surE.
O-1-Alk-1-enyl-2-acyl-sn-glycero-3-phosphoethanolamine <=> 1-Alkenyl-2-acylglycerol. O-1-Alk-1-enyl-2-acyl-sn-glycero-3-phosphoethanolamine + H2O <=> 1-Alkenyl-2-acylglycerol + Ethanolamine phosphate (R07381, EC 3.1.4.3). Catalysed by phospholipase C: P3962_01875.
5-Hydroxyindoleacetaldehyde <=> 5-Hydroxyindoleacetate. 5-Hydroxyindoleacetaldehyde + NAD+ + H2O <=> 5-Hydroxyindoleacetate + H+ + NADH (R04903, EC 1.2.1.3). Catalysed by aldehyde dehydrogenase (NAD+): P3962_00140.
L-Selenomethionine <=> Methaneselenol. L-Selenomethionine + H2O <=> Methaneselenol + Ammonia + 2-Oxobutanoate (R04770, EC 4.4.1.11). Catalysed by methionine-gamma-lyase: megL.
L-Selenomethionine <=> Selenomethionyl-tRNA(Met). ATP + L-Selenomethionine + tRNA(Met) <=> AMP + Diphosphate + Selenomethionyl-tRNA(Met) (R04773, EC 6.1.1.10). Catalysed by methionyl-tRNA synthetase: metG (P3962_12330).
2',3'-Cyclic GMP <=> Guanosine 3'-phosphate. 2',3'-Cyclic GMP + H2O <=> Guanosine 3'-phosphate (R05135, EC 3.1.4.16). Catalysed by 2',3'-cyclic-nucleotide 2'-phosphodiesterase / 3'-nucleotidase: P3962_12930.
Guanosine 3'-phosphate <=> Guanosine. Guanosine 3'-phosphate + H2O <=> Guanosine + Orthophosphate (R02148, EC 3.1.3.6). Catalysed by 2',3'-cyclic-nucleotide 2'-phosphodiesterase / 3'-nucleotidase: P3962_12930; 5'/3'-nucleotidase: surE.
trans-3-Chloroacrylic acid <=> trans-3-Chloroallyl aldehyde. trans-3-Chloroallyl aldehyde + H2O <=> trans-3-Chloroacrylic acid + 2 H+ (R05237, EC 1.2.1.3). Catalysed by aldehyde dehydrogenase (NAD+): P3962_00140.
trans-3-Chloroallyl aldehyde <=> trans-3-Chloro-2-propene-1-ol. trans-3-Chloro-2-propene-1-ol + NAD+ <=> trans-3-Chloroallyl aldehyde + NADH + H+ (R05233, EC 1.1.1.1). Catalysed by S-(hydroxymethyl)glutathione dehydrogenase / alcohol dehydrogenase: P3962_13625.
cis-3-Chloroacrylic acid <=> cis-3-Chloroallyl aldehyde. cis-3-Chloroallyl aldehyde + H2O <=> cis-3-Chloroacrylic acid + 2 H+ (R05238, EC 1.2.1.3). Catalysed by aldehyde dehydrogenase (NAD+): P3962_00140.
cis-3-Chloroallyl aldehyde <=> cis-3-Chloro-2-propene-1-ol. cis-3-Chloro-2-propene-1-ol + NAD+ <=> cis-3-Chloroallyl aldehyde + NADH + H+ (R05234, EC 1.1.1.1). Catalysed by S-(hydroxymethyl)glutathione dehydrogenase / alcohol dehydrogenase: P3962_13625.
Chloroacetic acid <=> Chloroacetaldehyde. Chloroacetaldehyde + NAD+ + H2O <=> Chloroacetic acid + NADH + H+ (R05286, EC 1.2.1.3). Catalysed by aldehyde dehydrogenase (NAD+): P3962_00140.
Chloroacetic acid <=> Glycolate. Chloroacetic acid + H2O <=> Glycolate + Hydrochloric acid (R05287, EC 3.8.1.2). Catalysed by 2-haloacid dehalogenase: P3962_06400.
4-Chlorocatechol <=> 5-Chloro-2-hydroxymuconic semialdehyde. 4-Chlorocatechol + Oxygen <=> 5-Chloro-2-hydroxymuconic semialdehyde (R05406, EC 1.13.11.2). Catalysed by catechol 2,3-dioxygenase: P3962_11920.
Cobalt-precorrin 3 <=> Cobalt-precorrin 4. Cobalt-precorrin 3 + S-Adenosyl-L-methionine <=> Cobalt-precorrin 4 + S-Adenosyl-L-homocysteine (R05809, EC 2.1.1.131). Catalysed by precorrin-3B C17-methyltransferase / cobalt-factor III methyltransferase: cobJ.
Sorbitol 6-phosphate <=> Sorbose 1-phosphate. Sorbitol 6-phosphate + NADP+ <=> Sorbose 1-phosphate + NADPH + H+ (R03234, EC 1.1.1.-). Catalysed by L-sorbose 1-phosphate reductase: P3962_01415.
L-Allothreonine <=> Glycine. L-Allothreonine <=> Glycine + Acetaldehyde (R06171, EC 4.1.2.48). Catalysed by threonine aldolase: P3962_12695, P3962_14740.
(R)-Lipoate <=> Lipoyl-AMP. ATP + (R)-Lipoate <=> Diphosphate + Lipoyl-AMP (R07770, EC 6.3.1.20). Catalysed by lipoate---protein ligase: P3962_02590, P3962_14220.
N-Acetyl-D-galactosamine <=> N-Acetyl-D-galactosamine 6-phosphate. N-Acetyl-D-galactosamine + Protein N(pi)-phospho-L-histidine <=> N-Acetyl-D-galactosamine 6-phosphate + Protein histidine (R08366, EC 2.7.1.-). Catalysed by N-acetylgalactosamine PTS system EIIA component: P3962_01325.
D-Galactosamine <=> D-Galactosamine 6-phosphate. D-Galactosamine + Protein N(pi)-phospho-L-histidine <=> D-Galactosamine 6-phosphate + Protein histidine (R08367, EC 2.7.1.-). Catalysed by N-acetylgalactosamine PTS system EIIA component: P3962_01325; galactosamine PTS system EIIB component: agaB (P3962_01310); galactosamine PTS system EIIC component: agaC (P3962_01315); galactosamine PTS system EIID component: agaD (P3962_01320).
1D-chiro-Inositol <=> 1-Keto-D-chiro-inositol. 1D-chiro-Inositol + NAD+ <=> 1-Keto-D-chiro-inositol + NADH + H+ (R09951, EC 1.1.1.369). Catalysed by myo-inositol 2-dehydrogenase / D-chiro-inositol 1-dehydrogenase: iolG.
(S)-2-Aminobutanoate <=> 2-Oxobutanoate. (S)-2-Aminobutanoate + 2-Oxoglutarate <=> 2-Oxobutanoate + L-Glutamate (R10991, EC 2.6.1.42). Catalysed by branched-chain amino acid aminotransferase: P3962_06930.
(S)-2-Aminobutanoate <=> gamma-L-Glutamyl-L-2-aminobutyrate. ATP + L-Glutamate + (S)-2-Aminobutanoate <=> ADP + Orthophosphate + gamma-L-Glutamyl-L-2-aminobutyrate (R10993, EC 6.3.2.2). Catalysed by glutamate---cysteine ligase: P3962_10750.
(R)-Lipoate <=> Enzyme N6-(lipoyl)lysine. ATP + (R)-Lipoate + [Lipoyl-carrier protein]-L-lysine <=> Protein N6-(lipoyl)lysine + AMP + Diphosphate (R11143, EC 6.3.1.20). Catalysed by lipoate---protein ligase: P3962_02590, P3962_14220.
Acyl-[acyl-carrier protein] <=> Acyl phosphate. Acyl-[acyl-carrier protein] + Orthophosphate <=> Acyl phosphate + Acyl-carrier protein (R12240, EC 2.3.1.274). Catalysed by phosphate acyltransferase: plsX (P3962_04310).
(R)-Lipoate <=> Lipoylprotein. ATP + (R)-Lipoate + Glycine cleavage system H <=> Lipoylprotein + AMP + Diphosphate (R12433, EC 6.3.1.20). Catalysed by lipoate---protein ligase: P3962_02590, P3962_14220.
Dihydrolipoate <=> Dihydrolipoyl-AMP. ATP + Dihydrolipoate <=> Dihydrolipoyl-AMP + Diphosphate (R12434). Catalysed by lipoate---protein ligase: P3962_02590, P3962_14220.
Acyl-[acyl-carrier protein] + Malonyl-[acyl-carrier protein] <=> 3-Oxoacyl-[acyl-carrier protein] + CO2 + Acyl-carrier protein (R02768, EC 2.3.1.179). Catalysed by 3-oxoacyl-[acyl-carrier-protein] synthase II: fabF.

## Other genes on the map
P3962_12095: hypothetical protein [K02107]
atpB (P3962_10495): F0F1 ATP synthase subunit A [K02108]
atpF (P3962_10485): F0F1 ATP synthase subunit B [K02109]
atpE (P3962_10490): ATP synthase F0 subunit C [K02110]
atpA (P3962_10475): F0F1 ATP synthase subunit alpha [K02111; EC 7.1.2.2, 7.2.2.1]
atpD (P3962_10465): F0F1 ATP synthase subunit beta [K02112; EC 7.1.2.2, 7.2.2.1]
P3962_10480: F0F1 ATP synthase subunit delta [K02113]
atpC (P3962_10460): ATP synthase F1 subunit epsilon [K02114]
atpG (P3962_10470): ATP synthase F1 subunit gamma [K02115]
P3962_12125: V-type ATP synthase subunit A [K02117; EC 7.1.2.2, 7.2.2.1]
P3962_12130: V-type ATP synthase subunit B [K02118]
P3962_12115: V-type ATP synthase subunit C [K02119]
P3962_12135: V-type ATP synthase subunit D [K02120]
P3962_12110: V-type ATP synthase subunit E [K02121]
P3962_12120: V-type ATP synthase subunit F [K02122]
P3962_12100: V-type ATP synthase subunit I [K02123]
P3962_12105: V-type ATP synthase subunit K [K02124]
nagB (P3962_05205): glucosamine-6-phosphate deaminase [K02564; EC 3.5.99.6]
P3962_02300: penicillin-binding transpeptidase domain-containing protein [K05364]
P3962_03360: PBP1A family penicillin-binding protein [K05366; EC 2.4.99.28, 3.4.16.4]
P3962_03685: penicillin-binding transpeptidase domain-containing protein [K05515; EC 3.4.16.4]
P3962_02860: D-alanyl-D-alanine carboxypeptidase [K07258; EC 3.4.16.4]
P3962_03880: D-alanyl-D-alanine carboxypeptidase [K07258; EC 3.4.16.4]
P3962_03900: D-alanyl-D-alanine carboxypeptidase [K07258; EC 3.4.16.4]
P3962_11745: D-alanyl-D-alanine carboxypeptidase [K07258; EC 3.4.16.4]
P3962_03470: penicillin-binding transpeptidase domain-containing protein [K08384]
P3962_06430: TIGR00300 family protein [K28013; EC 4.3.1.12]

Name of this pathway: Metabolic pathways - Tissierella sp. Yu-01
KEGG pathway tis01100

## Modules complete in this genome
Cysteine biosynthesis, serine => cysteine (M00021)
C10-C20 isoprenoid biosynthesis, bacteria (M00364)
C1-unit interconversion, prokaryotes (M00140)
Histidine degradation, histidine => N-formiminoglutamate => glutamate (M00045)
Glycolysis, core module involving three-carbon compounds (M00002)
PRPP biosynthesis, ribose-5P => PRPP (M00005)
Glycolysis (Embden-Meyerhof pathway), glucose => pyruvate (M00001)
Threonine biosynthesis, aspartate => homoserine => threonine (M00018)
Coenzyme A biosynthesis, pantothenate => CoA (M00120)
Cobalamin biosynthesis, cobyrinate a,c-diamide => cobalamin (M00122)
UDP-Glc biosynthesis, Glc => UDP-Glc (M00549)
Glycine cleavage system (M00621)
F-type ATPase, prokaryotes and chloroplasts (M00157)
V/A-type ATPase, prokaryotes (M00159)
Phosphate acetyltransferase-acetate kinase pathway, acetyl-CoA => acetate (M00579)
Fatty acid biosynthesis, elongation (M00083)
Pyruvate oxidation, pyruvate => acetyl-CoA (M00307)
Glycogen degradation, glycogen => glucose-6P (M00855)
Glycogen biosynthesis, glucose-1P => glycogen/starch (M00854)
UDP-GlcNAc biosynthesis, prokaryotes, Fru-6P => UDP-GlcNAc (M00909)
Thiamine salvage pathway, HMP/HET => TMP (M00899)
UDP-MurNAc biosynthesis, Fru-6P => UDP-MurNAc (M00995)
UDP-ManNAcA biosynthesis, UDP-GlcNAc => UDP-ManNAcA (M01014)

## Related pathways
Glycolysis / Gluconeogenesis; Citrate cycle (TCA cycle); Pentose phosphate pathway; Pentose and glucuronate interconversions; Fructose and mannose metabolism; Galactose metabolism; Fatty acid biosynthesis; Fatty acid degradation; Ubiquinone and other terpenoid-quinone biosynthesis; Oxidative phosphorylation; Arginine biosynthesis; Purine metabolism; Pyrimidine metabolism; Alanine, aspartate and glutamate metabolism; Glycine, serine and threonine metabolism; Monobactam biosynthesis; Cysteine and methionine metabolism; Valine, leucine and isoleucine degradation; Valine, leucine and isoleucine biosynthesis; Lysine biosynthesis; Lysine degradation; Penicillin and cephalosporin biosynthesis; Arginine and proline metabolism; Histidine metabolism; Tyrosine metabolism; Phenylalanine metabolism; Chlorocyclohexane and chlorobenzene degradation; Benzoate degradation; Tryptophan metabolism; Phenylalanine, tyrosine and tryptophan biosynthesis; beta-Alanine metabolism; Taurine and hypotaurine metabolism; Selenocompound metabolism; Cyanoamino acid metabolism; D-Amino acid metabolism; Glutathione metabolism; Starch and sucrose metabolism; Amino sugar and nucleotide sugar metabolism; Streptomycin biosynthesis; Lipopolysaccharide biosynthesis; O-Antigen nucleotide sugar biosynthesis; O-Antigen repeat unit biosynthesis; Exopolysaccharide biosynthesis; Peptidoglycan biosynthesis; Teichoic acid biosynthesis; Glycerolipid metabolism; Inositol phosphate metabolism; Glycerophospholipid metabolism; Pyruvate metabolism; Dioxin degradation; Xylene degradation; Chloroalkane and chloroalkene degradation; Naphthalene degradation; Aminobenzoate degradation; Glyoxylate and dicarboxylate metabolism; Propanoate metabolism; Styrene degradation; Butanoate metabolism; C5-Branched dibasic acid metabolism; One carbon pool by folate; Methane metabolism; Carbon fixation by Calvin cycle; Other carbon fixation pathways; Thiamine metabolism; Riboflavin metabolism; Nicotinate and nicotinamide metabolism; Pantothenate and CoA biosynthesis; Biotin metabolism; Lipoic acid metabolism; Folate biosynthesis; Porphyrin metabolism; Terpenoid backbone biosynthesis; Nitrogen metabolism; Sulfur metabolism
